A KEGG organism pathway
Organism: Marinomonas sp. THO17 (Prokaryotes > Bacteria > other Gammaproteobacteria > Marinomonas)
Projected from a reference pathway through KEGG orthologs, so not all of it need apply to this organism.
Only part of this genome's gene assignments is listed here. (part 1 of 2)

## Reaction sequence 1
(1) Pyruvate <=> (S)-2-Acetolactate. (S)-2-Acetolactate + CO2 <=> 2 Pyruvate (R00226, EC 2.2.1.6). Catalysed by acetolactate synthase I/II/III large subunit: THO17_32380; acetolactate synthase I/III small subunit: ilvN (THO17_32390).
(2) (S)-2-Acetolactate <=> 3-Hydroxy-3-methyl-2-oxobutanoic acid (R05071, EC 1.1.1.86). Catalysed by ketol-acid reductoisomerase: ilvC (THO17_28340).
(3) 3-Hydroxy-3-methyl-2-oxobutanoic acid <=> (R)-2,3-Dihydroxy-3-methylbutanoate. (R)-2,3-Dihydroxy-3-methylbutanoate + NADP+ <=> 3-Hydroxy-3-methyl-2-oxobutanoic acid + NADPH + H+ (R04440, EC 1.1.1.86). Catalysed by ketol-acid reductoisomerase: ilvC.
- Alternative to steps 2-3: (S)-2-Acetolactate => (R)-2,3-Dihydroxy-3-methylbutanoate. (R)-2,3-Dihydroxy-3-methylbutanoate + NADP+ <=> (S)-2-Acetolactate + NADPH + H+ (R04439, EC 1.1.1.86). Catalysed by ketol-acid reductoisomerase: ilvC.
(4) (R)-2,3-Dihydroxy-3-methylbutanoate <=> 3-Methyl-2-oxobutanoic acid. (R)-2,3-Dihydroxy-3-methylbutanoate <=> 3-Methyl-2-oxobutanoic acid + H2O (R04441, EC 4.2.1.9). Catalysed by dihydroxy-acid dehydratase: ilvD (THO17_16350).
(5) 3-Methyl-2-oxobutanoic acid <=> L-Valine. L-Valine + 2-Oxoglutarate <=> 3-Methyl-2-oxobutanoic acid + L-Glutamate (R01214, EC 2.6.1.42). Catalysed by branched-chain amino acid aminotransferase: ilvE (THO17_35470).
(6) New starting compound: 2-Oxobutanoate <=> (S)-2-Aceto-2-hydroxybutanoate. Pyruvate + 2-Oxobutanoate <=> (S)-2-Aceto-2-hydroxybutanoate + CO2 (R08648, EC 2.2.1.6). Catalysed by acetolactate synthase I/II/III large subunit: THO17_32380; acetolactate synthase I/III small subunit: ilvN.
(7) (S)-2-Aceto-2-hydroxybutanoate <=> (R)-3-Hydroxy-3-methyl-2-oxopentanoate (R05069, EC 1.1.1.86). Catalysed by ketol-acid reductoisomerase: ilvC.
(8) (R)-3-Hydroxy-3-methyl-2-oxopentanoate <=> (R)-2,3-Dihydroxy-3-methylpentanoate. (R)-2,3-Dihydroxy-3-methylpentanoate + NADP+ <=> (R)-3-Hydroxy-3-methyl-2-oxopentanoate + NADPH + H+ (R05068, EC 1.1.1.86). Catalysed by ketol-acid reductoisomerase: ilvC.
(9) (R)-2,3-Dihydroxy-3-methylpentanoate <=> (S)-3-Methyl-2-oxopentanoic acid. (R)-2,3-Dihydroxy-3-methylpentanoate <=> (S)-3-Methyl-2-oxopentanoic acid + H2O (R05070, EC 4.2.1.9). Catalysed by dihydroxy-acid dehydratase: ilvD.
(10) (S)-3-Methyl-2-oxopentanoic acid <=> L-Isoleucine. L-Isoleucine + 2-Oxoglutarate <=> (S)-3-Methyl-2-oxopentanoic acid + L-Glutamate (R02199, EC 2.6.1.42). Catalysed by branched-chain amino acid aminotransferase: ilvE.

## Reaction sequence 2 (genes listed for only part of it)
(1) L-Glutamate <=> L-Glutamyl-tRNA(Glu). tRNA(Glu) + L-Glutamate + ATP <=> L-Glutamyl-tRNA(Glu) + Diphosphate + AMP (R05578, EC 6.1.1.17). Catalysed by glutamyl-tRNA synthetase: gltX (THO17_10440).
(2) L-Glutamyl-tRNA(Glu) <=> (S)-4-Amino-5-oxopentanoate. L-Glutamyl-tRNA(Glu) + NADPH + H+ <=> (S)-4-Amino-5-oxopentanoate + tRNA(Glu) + NADP+ (R04109, EC 1.2.1.70). Catalysed by glutamyl-tRNA reductase: hemA (THO17_15780).
(3) (S)-4-Amino-5-oxopentanoate <=> 5-Aminolevulinate. 5-Aminolevulinate <=> (S)-4-Amino-5-oxopentanoate (R02272, EC 5.4.3.8). Catalysed by glutamate-1-semialdehyde 2,1-aminomutase: hemL (THO17_32490).
(4) 5-Aminolevulinate <=> Porphobilinogen. 2 5-Aminolevulinate <=> Porphobilinogen + 2 H2O (R00036, EC 4.2.1.24). Catalysed by porphobilinogen synthase: hemB (THO17_27730).
(5) Porphobilinogen <=> Hydroxymethylbilane. 4 Porphobilinogen + H2O <=> Hydroxymethylbilane + 4 Ammonia (R00084, EC 2.5.1.61). Catalysed by hydroxymethylbilane synthase: hemC (THO17_15680).
(6) Hydroxymethylbilane <=> Uroporphyrinogen III. Reaction R03165.
(7) Uroporphyrinogen III <=> Coproporphyrinogen III. Uroporphyrinogen III <=> Coproporphyrinogen III + 4 CO2 (R03197, EC 4.1.1.37). Catalysed by uroporphyrinogen decarboxylase: hemE (THO17_30960).
(8) Coproporphyrinogen III <=> Protoporphyrinogen IX. Coproporphyrinogen III + Oxygen <=> Protoporphyrinogen IX + 2 CO2 + 2 H2O (R03220, EC 1.3.3.3). Catalysed by coproporphyrinogen III oxidase: hemF (THO17_22500). Alternatively: Coproporphyrinogen III + 2 S-Adenosyl-L-methionine <=> Protoporphyrinogen IX + 2 CO2 + 2 L-Methionine + 2 5'-Deoxyadenosine (R06895, EC 1.3.98.3). Catalysed by oxygen-independent coproporphyrinogen III oxidase: hemN (THO17_04570).
(9) Protoporphyrinogen IX <=> Protoporphyrin. Protoporphyrinogen IX + 3 Quinone <=> Protoporphyrin + 3 Hydroquinone (R09489, EC 1.3.5.3). Catalysed by menaquinone-dependent protoporphyrinogen oxidase: hemG (THO17_34290).
(10) Protoporphyrin <=> Heme. Protoporphyrin + Fe2+ <=> Heme + 2 H+ (R00310, EC 4.98.1.1). Catalysed by protoporphyrin/coproporphyrin ferrochelatase: hemH (THO17_04380).

## Reaction sequence 3 (genes listed for only part of it)
(1) Phosphoenolpyruvate + D-Erythrose 4-phosphate <=> 2-Dehydro-3-deoxy-D-arabino-heptonate 7-phosphate. Reaction R01826.
(2) 2-Dehydro-3-deoxy-D-arabino-heptonate 7-phosphate <=> 3-Dehydroquinate. 2-Dehydro-3-deoxy-D-arabino-heptonate 7-phosphate <=> 3-Dehydroquinate + Orthophosphate (R03083, EC 4.2.3.4). Catalysed by 3-dehydroquinate synthase: aroB (THO17_25420).
(3) 3-Dehydroquinate <=> 3-Dehydroshikimate. 3-Dehydroquinate <=> 3-Dehydroshikimate + H2O (R03084, EC 4.2.1.10). Catalysed by 3-dehydroquinate dehydratase II: aroQ (THO17_19030).
(4) 3-Dehydroshikimate <=> Shikimate. Shikimate + NADP+ <=> 3-Dehydroshikimate + NADPH + H+ (R02413, EC 1.1.1.25). Catalysed by shikimate dehydrogenase: aroE (THO17_22490).
(5) Shikimate <=> Shikimate 3-phosphate. ATP + Shikimate <=> ADP + Shikimate 3-phosphate (R02412, EC 2.7.1.71). Catalysed by shikimate kinase: aroK (THO17_25410).
(6) Shikimate 3-phosphate <=> 5-O-(1-Carboxyvinyl)-3-phosphoshikimate. Phosphoenolpyruvate + Shikimate 3-phosphate <=> Orthophosphate + 5-O-(1-Carboxyvinyl)-3-phosphoshikimate (R03460, EC 2.5.1.19). Catalysed by 3-phosphoshikimate 1-carboxyvinyltransferase: aroA (THO17_01970).
(7) 5-O-(1-Carboxyvinyl)-3-phosphoshikimate <=> Chorismate. 5-O-(1-Carboxyvinyl)-3-phosphoshikimate <=> Chorismate + Orthophosphate (R01714, EC 4.2.3.5). Catalysed by chorismate synthase: aroC (THO17_04680).

## Reaction sequence 4 (genes listed for only part of it)
(1) 5-Phospho-alpha-D-ribose 1-diphosphate <=> 1-(5-Phospho-D-ribosyl)-ATP. 1-(5-Phospho-D-ribosyl)-ATP + Diphosphate <=> ATP + 5-Phospho-alpha-D-ribose 1-diphosphate (R01071, EC 2.4.2.17). Catalysed by ATP phosphoribosyltransferase: hisG (THO17_01770); ATP phosphoribosyltransferase regulatory subunit: THO17_07710.
(2) 1-(5-Phospho-D-ribosyl)-ATP <=> Phosphoribosyl-AMP. Reaction R04035.
(3) Phosphoribosyl-AMP <=> 5-(5-Phospho-D-ribosylaminoformimino)-1-(5-phosphoribosyl)-imidazole-4-carboxamide. Reaction R04037.
(4) 5-(5-Phospho-D-ribosylaminoformimino)-1-(5-phosphoribosyl)-imidazole-4-carboxamide <=> N-(5'-Phospho-D-1'-ribulosylformimino)-5-amino-1-(5''-phospho-D-ribosyl)-4-imidazolecarboxamide. Reaction R04640.
(5) N-(5'-Phospho-D-1'-ribulosylformimino)-5-amino-1-(5''-phospho-D-ribosyl)-4-imidazolecarboxamide <=> D-erythro-1-(Imidazol-4-yl)glycerol 3-phosphate. N-(5'-Phospho-D-1'-ribulosylformimino)-5-amino-1-(5''-phospho-D-ribosyl)-4-imidazolecarboxamide + L-Glutamine <=> D-erythro-1-(Imidazol-4-yl)glycerol 3-phosphate + 1-(5'-Phosphoribosyl)-5-amino-4-imidazolecarboxamide + L-Glutamate (R04558, EC 4.3.2.10). Catalysed by imidazole glycerol-phosphate synthase subunit HisF: hisF (THO17_18510); imidazole glycerol-phosphate synthase subunit HisH: hisH (THO17_18500).
(6) D-erythro-1-(Imidazol-4-yl)glycerol 3-phosphate <=> 3-(Imidazol-4-yl)-2-oxopropyl phosphate. D-erythro-1-(Imidazol-4-yl)glycerol 3-phosphate <=> 3-(Imidazol-4-yl)-2-oxopropyl phosphate + H2O (R03457, EC 4.2.1.19). Catalysed by imidazoleglycerol-phosphate dehydratase: hisB (THO17_18490).
(7) 3-(Imidazol-4-yl)-2-oxopropyl phosphate <=> L-Histidinol phosphate. L-Histidinol phosphate + 2-Oxoglutarate <=> 3-(Imidazol-4-yl)-2-oxopropyl phosphate + L-Glutamate (R03243, EC 2.6.1.9). Catalysed by histidinol-phosphate aminotransferase: hisC (THO17_31110).
(8) L-Histidinol phosphate <=> L-Histidinol. Reaction R03013.
(9) L-Histidinol <=> L-Histidinal. L-Histidinol + NAD+ <=> L-Histidinal + NADH + H+ (R03012, EC 1.1.1.23). Catalysed by histidinol dehydrogenase: hisD (THO17_01780).
(10) L-Histidinal <=> L-Histidine. L-Histidinal + H2O + NAD+ <=> L-Histidine + NADH + H+ (R01163, EC 1.1.1.23). Catalysed by histidinol dehydrogenase: hisD.

## Reaction sequence 5
(1) L-Valine <=> 3-Methyl-2-oxobutanoic acid. Reaction R01214 (ilvE), as in step 5 of reaction sequence 1.
(2) 3-Methyl-2-oxobutanoic acid <=> 2-Dehydropantoate. 5,10-Methylenetetrahydrofolate + 3-Methyl-2-oxobutanoic acid + H2O <=> Tetrahydrofolate + 2-Dehydropantoate (R01226, EC 2.1.2.11). Catalysed by 3-methyl-2-oxobutanoate hydroxymethyltransferase: panB (THO17_19960).
(3) 2-Dehydropantoate <=> (R)-Pantoate. (R)-Pantoate + NADP+ <=> 2-Dehydropantoate + NADPH + H+ (R02472, EC 1.1.1.169). Catalysed by 2-dehydropantoate 2-reductase: panE (THO17_05640).
(4) New starting compound: L-Aspartate <=> beta-Alanine. L-Aspartate <=> beta-Alanine + CO2 (R00489, EC 4.1.1.11). Catalysed by aspartate 1-decarboxylase: THO17_31840.
(5) (R)-Pantoate + beta-Alanine <=> Pantothenate. ATP + (R)-Pantoate + beta-Alanine <=> AMP + Diphosphate + Pantothenate (R02473, EC 6.3.2.1). Catalysed by pantoate--beta-alanine ligase: panC (THO17_19970).

## Reaction sequence 6 (genes listed for only part of it)
(1) Chorismate <=> Anthranilate. Chorismate + Ammonia <=> Anthranilate + Pyruvate + H2O (R00985, EC 4.1.3.27). Catalysed by anthranilate synthase component I: trpE (THO17_27860). Alternatively: Chorismate + L-Glutamine <=> Anthranilate + Pyruvate + L-Glutamate (R00986, EC 4.1.3.27). Catalysed by anthranilate synthase component I: trpE.
(2) Anthranilate <=> N-(5-Phospho-D-ribosyl)anthranilate. Reaction R01073.
(3) N-(5-Phospho-D-ribosyl)anthranilate <=> 1-(2-Carboxyphenylamino)-1-deoxy-D-ribulose 5-phosphate. Reaction R03509.
(4) 1-(2-Carboxyphenylamino)-1-deoxy-D-ribulose 5-phosphate <=> Indoleglycerol phosphate. 1-(2-Carboxyphenylamino)-1-deoxy-D-ribulose 5-phosphate <=> Indoleglycerol phosphate + CO2 + H2O (R03508, EC 4.1.1.48). Catalysed by indole-3-glycerol phosphate synthase: trpC (THO17_30000).
(5) Indoleglycerol phosphate <=> L-Tryptophan. L-Serine + Indoleglycerol phosphate <=> L-Tryptophan + D-Glyceraldehyde 3-phosphate + H2O (R02722, EC 4.2.1.20). Catalysed by tryptophan synthase alpha chain: trpA_1 (THO17_05510), trpA_2 (THO17_35990).

## Reaction sequence 7
(1) 3-Methyl-2-oxobutanoic acid + Acetyl-CoA <=> alpha-Isopropylmalate. alpha-Isopropylmalate + CoA <=> Acetyl-CoA + 3-Methyl-2-oxobutanoic acid + H2O (R01213, EC 2.3.3.13). Catalysed by 2-isopropylmalate synthase: leuA (THO17_05730).
(2) alpha-Isopropylmalate <=> (2R,3S)-3-Isopropylmalate. alpha-Isopropylmalate <=> 2-Isopropylmaleate + H2O (R03968, EC 4.2.1.33). Catalysed by 3-isopropylmalate/(R)-2-methylmalate dehydratase large subunit: leuC (THO17_02810); 3-isopropylmalate/(R)-2-methylmalate dehydratase small subunit: leuD (THO17_02820). Then: (2R,3S)-3-Isopropylmalate <=> 2-Isopropylmaleate + H2O (R04001, EC 4.2.1.33). Catalysed by 3-isopropylmalate/(R)-2-methylmalate dehydratase large subunit: leuC; 3-isopropylmalate/(R)-2-methylmalate dehydratase small subunit: leuD.
(3) (2R,3S)-3-Isopropylmalate => 4-Methyl-2-oxopentanoate. (2R,3S)-3-Isopropylmalate + NAD+ <=> (2S)-2-Isopropyl-3-oxosuccinate + NADH + H+ (R04426, EC 1.1.1.85). Catalysed by 3-isopropylmalate dehydrogenase: leuB (THO17_02830). Then: 4-Methyl-2-oxopentanoate + CO2 <=> (2S)-2-Isopropyl-3-oxosuccinate (R01652). Non-enzymatic.

## Reaction sequence 8
(1) Chorismate <=> Prephenate (R01715, EC 5.4.99.5). Catalysed by chorismate mutase: THO17_09140; chorismate mutase / prephenate dehydratase: pheA (THO17_10230).
(2) Prephenate <=> Phenylpyruvate. Prephenate <=> Phenylpyruvate + H2O + CO2 (R01373, EC 4.2.1.51). Catalysed by chorismate mutase / prephenate dehydratase: pheA.
(3) Phenylpyruvate <=> L-Phenylalanine. L-Phenylalanine + 2-Oxoglutarate <=> Phenylpyruvate + L-Glutamate (R00694, EC 2.6.1.9). Catalysed by histidinol-phosphate aminotransferase: hisC.

## Reaction sequence 9
(1) L-Serine <=> O-Acetyl-L-serine. L-Serine + Acetyl-CoA <=> O-Acetyl-L-serine + CoA (R00586, EC 2.3.1.30). Catalysed by serine O-acetyltransferase: cysE (THO17_14390).
(2) O-Acetyl-L-serine + Hydrogen sulfide <=> L-Cysteine. O-Acetyl-L-serine + Hydrogen sulfide <=> L-Cysteine + Acetate (R00897, EC 2.5.1.47). Catalysed by cysteine synthase: cysK (THO17_06890).

## Reaction sequence 10 (genes listed for only part of it)
(1) D-Glyceraldehyde 3-phosphate + Pyruvate <=> 1-Deoxy-D-xylulose 5-phosphate. Pyruvate + D-Glyceraldehyde 3-phosphate <=> 1-Deoxy-D-xylulose 5-phosphate + CO2 (R05636, EC 2.2.1.7). Catalysed by 1-deoxy-D-xylulose-5-phosphate synthase: dxs (THO17_31180).
(2) 1-Deoxy-D-xylulose 5-phosphate <=> 2-C-Methyl-D-erythritol 4-phosphate. 2-C-Methyl-D-erythritol 4-phosphate + NADP+ <=> 1-Deoxy-D-xylulose 5-phosphate + NADPH + H+ (R05688, EC 1.1.1.267). Catalysed by 1-deoxy-D-xylulose-5-phosphate reductoisomerase: ispC (THO17_32000).
(3) 2-C-Methyl-D-erythritol 4-phosphate <=> 4-(Cytidine 5'-diphospho)-2-C-methyl-D-erythritol. 2-C-Methyl-D-erythritol 4-phosphate + CTP <=> 4-(Cytidine 5'-diphospho)-2-C-methyl-D-erythritol + Diphosphate (R05633, EC 2.7.7.60). Catalysed by 2-C-methyl-D-erythritol 4-phosphate cytidylyltransferase: ispD (THO17_32200).
(4) 4-(Cytidine 5'-diphospho)-2-C-methyl-D-erythritol <=> 2-Phospho-4-(cytidine 5'-diphospho)-2-C-methyl-D-erythritol. 4-(Cytidine 5'-diphospho)-2-C-methyl-D-erythritol + ATP <=> 2-Phospho-4-(cytidine 5'-diphospho)-2-C-methyl-D-erythritol + ADP (R05634, EC 2.7.1.148). Catalysed by 4-diphosphocytidyl-2-C-methyl-D-erythritol kinase: ispE (THO17_15810).
(5) 2-Phospho-4-(cytidine 5'-diphospho)-2-C-methyl-D-erythritol <=> 2-C-Methyl-D-erythritol 2,4-cyclodiphosphate. 2-Phospho-4-(cytidine 5'-diphospho)-2-C-methyl-D-erythritol <=> 2-C-Methyl-D-erythritol 2,4-cyclodiphosphate + CMP (R05637, EC 4.6.1.12). Catalysed by 2-C-methyl-D-erythritol 2,4-cyclodiphosphate synthase: ispF (THO17_32210).
(6) 2-C-Methyl-D-erythritol 2,4-cyclodiphosphate <=> 1-Hydroxy-2-methyl-2-butenyl 4-diphosphate. 2-C-Methyl-D-erythritol 2,4-cyclodiphosphate + 2 Reduced ferredoxin <=> 1-Hydroxy-2-methyl-2-butenyl 4-diphosphate + H2O + 2 Oxidized ferredoxin (R08689, EC 1.17.7.1). Catalysed by (E)-4-hydroxy-3-methylbut-2-enyl-diphosphate synthase: ispG (THO17_33590). Alternatively: 1-Hydroxy-2-methyl-2-butenyl 4-diphosphate + H2O + Oxidized flavodoxin <=> 2-C-Methyl-D-erythritol 2,4-cyclodiphosphate + Reduced flavodoxin (R10859, EC 1.17.7.3). Catalysed by (E)-4-hydroxy-3-methylbut-2-enyl-diphosphate synthase: ispG.
(7) 1-Hydroxy-2-methyl-2-butenyl 4-diphosphate <=> Isopentenyl diphosphate. 1-Hydroxy-2-methyl-2-butenyl 4-diphosphate + 2 Reduced ferredoxin + 2 H+ <=> Isopentenyl diphosphate + 2 Oxidized ferredoxin + H2O (R05884, EC 1.17.7.4). Catalysed by 4-hydroxy-3-methylbut-2-en-1-yl diphosphate reductase: ispH (THO17_25110).
(8) Isopentenyl diphosphate <=> Dimethylallyl diphosphate. Reaction R01123.

## Reaction sequence 11 (genes listed for only part of it)
(1) L-Aspartate <=> 4-Phospho-L-aspartate. ATP + L-Aspartate <=> ADP + 4-Phospho-L-aspartate (R00480, EC 2.7.2.4). Catalysed by aspartate kinase: THO17_16240, THO17_31340.
(2) 4-Phospho-L-aspartate <=> L-Aspartate 4-semialdehyde. L-Aspartate 4-semialdehyde + Orthophosphate + NADP+ <=> 4-Phospho-L-aspartate + NADPH + H+ (R02291, EC 1.2.1.11). Catalysed by aspartate-semialdehyde dehydrogenase: asd (THO17_02840).
(3) L-Aspartate 4-semialdehyde <=> (2S,4S)-4-Hydroxy-2,3,4,5-tetrahydrodipicolinate. L-Aspartate 4-semialdehyde + Pyruvate <=> (2S,4S)-4-Hydroxy-2,3,4,5-tetrahydrodipicolinate + H2O (R10147, EC 4.3.3.7). Catalysed by 4-hydroxy-tetrahydrodipicolinate synthase: dapA_1 (THO17_03300), dapA_2 (THO17_11020).
(4) (2S,4S)-4-Hydroxy-2,3,4,5-tetrahydrodipicolinate <=> 2,3,4,5-Tetrahydrodipicolinate. 2,3,4,5-Tetrahydrodipicolinate + NAD+ + H2O <=> (2S,4S)-4-Hydroxy-2,3,4,5-tetrahydrodipicolinate + NADH + H+ (R04198, EC 1.17.1.8). Catalysed by 4-hydroxy-tetrahydrodipicolinate reductase: dapB (THO17_31230). Alternatively: 2,3,4,5-Tetrahydrodipicolinate + NADP+ + H2O <=> (2S,4S)-4-Hydroxy-2,3,4,5-tetrahydrodipicolinate + NADPH + H+ (R04199, EC 1.17.1.8). Catalysed by 4-hydroxy-tetrahydrodipicolinate reductase: dapB.
(5) 2,3,4,5-Tetrahydrodipicolinate <=> LL-2,6-Diaminoheptanedioate. Reaction R07613.
(6) LL-2,6-Diaminoheptanedioate <=> meso-2,6-Diaminoheptanedioate (R02735, EC 5.1.1.7). Catalysed by diaminopimelate epimerase: dapF_1 (THO17_15640), dapF_2 (THO17_27910).
(7) meso-2,6-Diaminoheptanedioate <=> L-Lysine. meso-2,6-Diaminoheptanedioate <=> L-Lysine + CO2 (R00451, EC 4.1.1.20). Catalysed by diaminopimelate decarboxylase: lysA (THO17_15650).

## Reaction sequence 12 (genes listed for only part of it)
(1) D-Glucose 1-phosphate <=> ADP-glucose. ATP + D-Glucose 1-phosphate <=> Diphosphate + ADP-glucose (R00948, EC 2.7.7.27). Catalysed by glucose-1-phosphate adenylyltransferase: glgC (THO17_31630).
(2) ADP-glucose <=> Amylose. ADP-glucose + Amylose <=> ADP + Amylose (R02421, EC 2.4.1.21). Catalysed by starch synthase: glgA (THO17_31620).
(3) Amylose <=> Starch (R02110, EC 2.4.1.18). Catalysed by 1,4-alpha-glucan branching enzyme: glgB (THO17_34220).
(4) Starch <=> Maltodextrin. Starch + n H2O <=> (n+1) Maltodextrin (R11261, EC 3.2.1.68). Catalysed by isoamylase: glgX (THO17_34210).
(5) Maltodextrin <=> 1-alpha-D-[(1->4)-alpha-D-Glucosyl](n-1)-alpha-D-glucopyranoside. Reaction R01824.
(6) 1-alpha-D-[(1->4)-alpha-D-Glucosyl](n-1)-alpha-D-glucopyranoside <=> alpha,alpha-Trehalose. Reaction R11256.

## Reaction sequence 13 (genes listed for only part of it)
(1) Ammonia <=> L-Glutamine. ATP + L-Glutamate + Ammonia <=> ADP + Orthophosphate + L-Glutamine (R00253, EC 6.3.1.2). Catalysed by glutamine synthetase: glnA (THO17_28270).
(2) L-Glutamine <=> Carbamoyl phosphate. 2 ATP + L-Glutamine + HCO3- + H2O <=> 2 ADP + Orthophosphate + L-Glutamate + Carbamoyl phosphate (R00575, EC 6.3.5.5). Catalysed by carbamoyl-phosphate synthase large subunit: carB (THO17_20290); carbamoyl-phosphate synthase small subunit: carA (THO17_20300).
(3) Carbamoyl phosphate <=> L-Citrulline. Carbamoyl phosphate + L-Ornithine <=> Orthophosphate + L-Citrulline (R01398, EC 2.1.3.3). Catalysed by ornithine carbamoyltransferase: argF (THO17_14250).
(4) L-Citrulline <=> N-(L-Arginino)succinate. Reaction R01954.
(5) N-(L-Arginino)succinate <=> L-Arginine. N-(L-Arginino)succinate <=> Fumarate + L-Arginine (R01086, EC 4.3.2.1). Catalysed by argininosuccinate lyase: argH (THO17_15670).
(6) L-Arginine <=> CO2 + Ammonia. Reaction R13308.

## Reaction sequence 14 (genes listed for only part of it)
(1) Dimethylallyl diphosphate + Isopentenyl diphosphate <=> Geranyl diphosphate. Dimethylallyl diphosphate + Isopentenyl diphosphate <=> Diphosphate + Geranyl diphosphate (R01658, EC 2.5.1.1). Catalysed by farnesyl diphosphate synthase: THO17_31190.
(2) Geranyl diphosphate + Isopentenyl diphosphate <=> trans,trans-Farnesyl diphosphate. Geranyl diphosphate + Isopentenyl diphosphate <=> Diphosphate + trans,trans-Farnesyl diphosphate (R02003, EC 2.5.1.10). Catalysed by farnesyl diphosphate synthase: THO17_31190.
(3) trans,trans-Farnesyl diphosphate + Isopentenyl diphosphate <=> Geranylgeranyl diphosphate. Reaction R02061.

## Further reactions
- 3-Oxo-OPC8-CoA <=> OPC6-CoA. OPC6-CoA + Acetyl-CoA <=> CoA + 3-Oxo-OPC8-CoA (R07891, EC 2.3.1.16). Catalysed by acetyl-CoA acyltransferase: fadA (THO17_35650).
- 3-Oxo-OPC6-CoA <=> OPC4-CoA. OPC4-CoA + Acetyl-CoA <=> CoA + 3-Oxo-OPC6-CoA (R07895, EC 2.3.1.16). Catalysed by acetyl-CoA acyltransferase: fadA.
- 3-Oxo-OPC4-CoA <=> (+)-7-Isojasmonic acid CoA. (+)-7-Isojasmonic acid CoA + Acetyl-CoA <=> CoA + 3-Oxo-OPC4-CoA (R07899, EC 2.3.1.16). Catalysed by acetyl-CoA acyltransferase: fadA.
- Acetyl-CoA <=> Acetoacetyl-CoA. 2 Acetyl-CoA <=> CoA + Acetoacetyl-CoA (R00238, EC 2.3.1.16). Catalysed by acetyl-CoA acyltransferase: fadA.
- Glyoxylate + L-Glutamate <=> 2-Oxoglutarate + Glycine. Glycine + 2-Oxoglutarate <=> Glyoxylate + L-Glutamate (R00372, EC 2.6.1.44). Catalysed by alanine-glyoxylate transaminase / serine-glyoxylate transaminase / serine-pyruvate transaminase: THO17_00970.
- L-Serine + Glyoxylate <=> Hydroxypyruvate + Glycine (R00588, EC 2.6.1.45). Catalysed by alanine-glyoxylate transaminase / serine-glyoxylate transaminase / serine-pyruvate transaminase: THO17_00970.
- Hydroxypyruvate <=> D-Glycerate. D-Glycerate + NAD+ <=> Hydroxypyruvate + NADH + H+ (R01388, EC 1.1.1.81). Catalysed by glyoxylate/hydroxypyruvate/2-ketogluconate reductase: ghrB (THO17_28410).
- Hydroxypyruvate <=> D-Glycerate. D-Glycerate + NADP+ <=> Hydroxypyruvate + NADPH + H+ (R01392, EC 1.1.1.79, 1.1.1.81). Catalysed by glyoxylate/hydroxypyruvate/2-ketogluconate reductase: ghrB.
- Glycine <=> Ammonia. Glycine + Tetrahydrofolate + NAD+ <=> 5,10-Methylenetetrahydrofolate + Ammonia + CO2 + NADH + H+ (R01221, EC 1.4.1.27). Catalysed by glycine cleavage system P protein (glycine dehydrogenase): gcvP (THO17_05020); dihydrolipoyl dehydrogenase: lpdA_1 (THO17_09650), lpdA_2 (THO17_22530); glycine cleavage system T protein (aminomethyltransferase): gcvT (THO17_04990); glycine cleavage system H protein: gcvH (THO17_05010).
- GTP <=> 2,5-Diamino-6-(5-phospho-D-ribosylamino)pyrimidin-4(3H)-one. GTP + 4 H2O <=> Formate + 2,5-Diamino-6-(5-phospho-D-ribosylamino)pyrimidin-4(3H)-one + 2 Orthophosphate (R00425, EC 3.5.4.25). Catalysed by GTP cyclohydrolase II: THO17_05710.
- 2,5-Diamino-6-(5-phospho-D-ribosylamino)pyrimidin-4(3H)-one <=> 5-Amino-6-(5'-phosphoribosylamino)uracil. 2,5-Diamino-6-(5-phospho-D-ribosylamino)pyrimidin-4(3H)-one + H2O <=> 5-Amino-6-(5'-phosphoribosylamino)uracil + Ammonia (R03459, EC 3.5.4.26). Catalysed by diaminohydroxyphosphoribosylaminopyrimidine deaminase / 5-amino-6-(5-phosphoribosylamino)uracil reductase: ribD (THO17_20410).
- 5-Amino-6-(5'-phosphoribosylamino)uracil <=> 5-Amino-6-(5'-phospho-D-ribitylamino)uracil. 5-Amino-6-(5'-phospho-D-ribitylamino)uracil + NADP+ <=> 5-Amino-6-(5'-phosphoribosylamino)uracil + NADPH + H+ (R03458, EC 1.1.1.193). Catalysed by diaminohydroxyphosphoribosylaminopyrimidine deaminase / 5-amino-6-(5-phosphoribosylamino)uracil reductase: ribD.
- 5-Amino-6-(5'-phospho-D-ribitylamino)uracil <=> 5-Amino-6-(1-D-ribitylamino)uracil. 5-Amino-6-(5'-phospho-D-ribitylamino)uracil + H2O <=> 5-Amino-6-(1-D-ribitylamino)uracil + Orthophosphate (R07280, EC 3.1.3.104). Catalysed by FMN hydrolase / 5-amino-6-(5-phospho-D-ribitylamino)uracil phosphatase: THO17_15620.
- Demethylmenaquinol <=> Menaquinol. Demethylmenaquinol + S-Adenosyl-L-methionine <=> Menaquinol + S-Adenosyl-L-homocysteine (R09736, EC 2.1.1.163). Catalysed by demethylmenaquinone methyltransferase / 2-methoxy-6-polyprenyl-1,4-benzoquinol methylase: ubiE (THO17_18150).
- 4-Hydroxybenzoate + all-trans-Polyprenyl diphosphate <=> 4-Hydroxy-3-polyprenylbenzoate. all-trans-Polyprenyl diphosphate + 4-Hydroxybenzoate <=> 4-Hydroxy-3-polyprenylbenzoate + Diphosphate (R05000, EC 2.5.1.39). Catalysed by 4-hydroxybenzoate polyprenyltransferase: ubiA (THO17_23500).
- 2-Methoxy-6-all-trans-polyprenyl-1,4-benzoquinol <=> 5-Methoxy-2-methyl-3-(all-trans-polyprenyl)benzene-1,4-diol. S-Adenosyl-L-methionine + 2-Methoxy-6-all-trans-polyprenyl-1,4-benzoquinol <=> S-Adenosyl-L-homocysteine + 5-Methoxy-2-methyl-3-(all-trans-polyprenyl)benzene-1,4-diol (R09737, EC 2.1.1.201). Catalysed by demethylmenaquinone methyltransferase / 2-methoxy-6-polyprenyl-1,4-benzoquinol methylase: ubiE.
- D-Mannose 1-phosphate <=> GDP-mannose. GTP + D-Mannose 1-phosphate <=> Diphosphate + GDP-mannose (R00885, EC 2.7.7.13). Catalysed by mannose-1-phosphate guanylyltransferase: cpsB (THO17_18050).
- Anthraniloyl-CoA <=> 2-Methylquinolin-4-ol. Anthraniloyl-CoA + 2 Malonyl-CoA <=> 2-Methylquinolin-4-ol + 3 CO2 + 3 CoA (R12049, EC 2.3.1.-). Catalysed by acyl carrier protein: acpP (THO17_03210).
- Indoleglycerol phosphate <=> Indole. Indoleglycerol phosphate <=> Indole + D-Glyceraldehyde 3-phosphate (R02340, EC 4.2.1.20). Catalysed by tryptophan synthase alpha chain: trpA_1, trpA_2.
- L-Methionine <=> S-Adenosyl-L-methionine. Orthophosphate + Diphosphate + S-Adenosyl-L-methionine <=> ATP + L-Methionine + H2O (R00177, EC 2.5.1.6). Catalysed by S-adenosylmethionine synthetase: metK (THO17_24140).
- Acetyl-CoA + Oxaloacetate <=> Citrate. Citrate + CoA <=> Acetyl-CoA + H2O + Oxaloacetate (R00351, EC 2.3.3.1, 2.3.3.5). Catalysed by citrate synthase: gltA (THO17_09720); 2-methylcitrate synthase: prpC (THO17_29180).
- (S)-Malate <=> Glyoxylate. (S)-Malate + CoA <=> Acetyl-CoA + H2O + Glyoxylate (R00472, EC 2.3.3.9). Catalysed by malate synthase: THO17_31470.
- O-Phospho-L-homoserine <=> L-Threonine. O-Phospho-L-homoserine + H2O <=> L-Threonine + Orthophosphate (R01466, EC 4.2.3.1). Catalysed by threonine synthase: thrC (THO17_16590).
- D-Glucose 1-phosphate <=> dTDP-glucose. dTTP + D-Glucose 1-phosphate <=> Diphosphate + dTDP-glucose (R02328, EC 2.7.7.24). Catalysed by glucose-1-phosphate thymidylyltransferase: rfbA (THO17_17980).
- L-Arogenate <=> L-Phenylalanine. L-Arogenate <=> L-Phenylalanine + H2O + CO2 (R00691, EC 4.2.1.51). Catalysed by chorismate mutase / prephenate dehydratase: pheA.
- L-Glutamate + L-Cysteine => gamma-L-Glutamyl-L-cysteine. ATP + L-Glutamate + L-Cysteine <=> ADP + Orthophosphate + gamma-L-Glutamyl-L-cysteine (R00894, EC 6.3.2.2). Catalysed by glutamate---cysteine ligase: gshA (THO17_28400).

This pathway is Biosynthesis of secondary metabolites - Marinomonas sp. THO17.
KEGG pathway math01110
Class: Pathway map
